even iso-branched-chain fatty acid biosynthesis in an organism or community that the file does not name
Subsystem of MAGs_co_5657 (ParkinsonLab/ChickenGIT_modeling), a genome-scale metabolic model of an organism or community that the file does not name. It holds 65 reactions and 6 genes.

1. Dodecanoyl-[acyl-carrier protein]:malonyl-CoA C-acyltransferase(decarboxylating, oxoacyl- and enoyl-reducing) (rxn05324_c0), EC 1.3.1.9
   H+ + NADH + (2E)-Dodecenoyl-[acp] → NAD + Dodecanoyl-ACP  (cytosol)
   Genes: MAGs_co_5657_fna2_19221_18301 or MAGs_co_5657_fna4_49994_49233

2. dodecanoyl-[acyl-carrier-protein]:malonyl-[acyl-carrier-protein] C-acyltransferase (decarboxylating) (rxn05345_c0), EC 2.3.1.179, 2.3.1.41
   H+ + Dodecanoyl-ACP + Malonyl-acyl-carrierprotein- → CO2 + 3-oxotetradecanoyl-acp + ACP  (cytosol)
   Genes: MAGs_co_5657_fna12_4478_5752 or MAGs_co_5657_fna2_19221_18301 or MAGs_co_5657_fna5_27009_27977

3. (3R)-3-Hydroxytetradecanoyl-[acyl-carrier-protein]:NADP+ oxidoreductase (rxn05342_c0), EC 1.1.1.100
   NADP + HMA ⇌ H+ + NADPH + 3-oxotetradecanoyl-acp  (cytosol)
   Genes: MAGs_co_5657_fna2_18252_17521 or MAGs_co_5657_fna2_19221_18301

4. Dodecanoyl-[acyl-carrier-protein] hydrolase (rxn06556_c0), EC 3.1.2.21
   H2O + Dodecanoyl-ACP → H+ + ACP + ddca  (cytosol)
   Genes: MAGs_co_5657_fna2_2592_766

5. (3R)-3-Hydroxybutanoyl-[acyl-carrier-protein] hydro-lyase (rxn05329_c0), EC 4.2.1.59, 4.2.1.58, 4.2.1.60, 4.2.1.61
   (R)-3-Hydroxybutanoyl-[acyl-carrier protein] → H2O + But-2-enoyl-[acyl-carrier protein]  (cytosol)

6. Butyryl-[acyl-carrier protein]:malonyl-CoA C-acyltransferase(decarboxylating, oxoacyl- and enoyl-reducing) (rxn05322_c0), EC 1.3.1.9
   H+ + NADH + But-2-enoyl-[acyl-carrier protein] → NAD + Butyryl-ACP  (cytosol)
   Genes: MAGs_co_5657_fna2_19221_18301 or MAGs_co_5657_fna4_49994_49233

7. butyryl-[acyl-carrier protein]:malonyl-[acyl-carrier-protein] C-acyltransferase (decarboxylating) (rxn05346_c0), EC 2.3.1.179, 2.3.1.41
   H+ + Butyryl-ACP + Malonyl-acyl-carrierprotein- → CO2 + 3-Oxohexanoyl-[acp] + ACP  (cytosol)
   Genes: MAGs_co_5657_fna12_4478_5752 or MAGs_co_5657_fna2_19221_18301 or MAGs_co_5657_fna5_27009_27977

8. (3R)-3-Hydroxyhexanoyl-[acyl-carrier-protein]:NADP+ oxidoreductase (rxn05337_c0), EC 1.1.1.100
   NADP + D-3-Hydroxyhexanoyl-[acp] ⇌ H+ + NADPH + 3-Oxohexanoyl-[acp]  (cytosol)
   Genes: MAGs_co_5657_fna2_18252_17521 or MAGs_co_5657_fna2_19221_18301

9. Butyryl-[acyl-carrier protein]:malonyl-CoA C-acyltransferase(decarboxylating, oxoacyl- and enoyl-reducing and thioester-hydrolysing) (rxn05353_c0), EC 1.3.1.39, 1.3.1.10
   H+ + NADPH + But-2-enoyl-[acyl-carrier protein] → NADP + Butyryl-ACP  (cytosol)
   Genes: MAGs_co_5657_fna4_49994_49233

10. 3-hydroxyacyl-[acyl-carrier-protein] dehydratase (n-C4:0) (rxn07981_c0), EC 4.2.1.59, 4.2.1.58, 4.2.1.60, 4.2.1.61
   (R)-3-Hydroxyacyl-[acyl-carrier protein] ⇌ H2O + But-2-enoyl-[acyl-carrier protein]  (cytosol)

11. (3R)-3-Hydroxybutanoyl-[acyl-carrier-protein] hydro-lyase (rxn05330_c0), EC 2.3.1.85, 2.3.1.86
   D-3-Hydroxyhexanoyl-[acp] ⇌ H2O + (2E)-Hexenoyl-[acp]  (cytosol)
   Genes: MAGs_co_5657_fna2_19221_18301

12. Hexanoyl-[acyl-carrier protein]:malonyl-CoA C-acyltransferase(decarboxylating, oxoacyl- and enoyl-reducing) (rxn05326_c0), EC 1.3.1.9
   H+ + NADH + (2E)-Hexenoyl-[acp] → NAD + Hexanoyl-ACP  (cytosol)
   Genes: MAGs_co_5657_fna2_19221_18301 or MAGs_co_5657_fna4_49994_49233

13. hexanoyl-[acyl-carrier protein]:malonyl-[acyl-carrier-protein] C-acyltransferase (decarboxylating) (rxn05350_c0), EC 2.3.1.179, 2.3.1.41
   H+ + Hexanoyl-ACP + Malonyl-acyl-carrierprotein- → CO2 + 3-oxooctanoyl-acp + ACP  (cytosol)
   Genes: MAGs_co_5657_fna12_4478_5752 or MAGs_co_5657_fna2_19221_18301 or MAGs_co_5657_fna5_27009_27977

14. (3R)-3-Hydroxyoctanoyl-[acyl-carrier-protein]:NADP+ oxidoreductase (rxn05341_c0), EC 1.1.1.100
   NADP + (R)-3-Hydroxyoctanoyl-[acyl-carrier protein] ⇌ H+ + NADPH + 3-oxooctanoyl-acp  (cytosol)
   Genes: MAGs_co_5657_fna2_18252_17521 or MAGs_co_5657_fna2_19221_18301

15. Hexanoyl-[acyl-carrier protein]:oxoacyl- and enoyl-reducing and thioester-hydrolysing) (rxn05357_c0), EC 2.3.1.86, 2.3.1.85
   H+ + NADPH + (2E)-Hexenoyl-[acp] → NADP + Hexanoyl-ACP  (cytosol)
   Genes: MAGs_co_5657_fna2_19221_18301 or MAGs_co_5657_fna4_49994_49233

16. (3R)-3-Hydroxypalmitoyl-[acyl-carrier-protein] hydro-lyase (rxn05332_c0), EC 2.3.1.85, 2.3.1.86
   R-3-hydroxypalmitoyl-acyl-carrierprotein- ⇌ H2O + (2E)-Hexadecenoyl-[acp]  (cytosol)
   Genes: MAGs_co_5657_fna2_19221_18301

17. Hexadecanoyl-[acyl-carrier protein]:malonyl-CoA C-acyltransferase(decarboxylating, oxoacyl- and enoyl-reducing) (rxn05328_c0), EC 1.3.1.9
   H+ + NADH + (2E)-Hexadecenoyl-[acp] → NAD + hexadecanoyl-acp  (cytosol)
   Genes: MAGs_co_5657_fna2_19221_18301 or MAGs_co_5657_fna4_49994_49233

18. Hexadecanoyl-[acyl-carrier protein:malonyl-CoA C-acyltransferase(decarboxylating, oxoacyl- and enoyl-reducing and thioester-hydrolysing) (rxn05354_c0), EC 2.3.1.86, 2.3.1.85
   H+ + NADPH + (2E)-Hexadecenoyl-[acp] → NADP + hexadecanoyl-acp  (cytosol)
   Genes: MAGs_co_5657_fna2_19221_18301 or MAGs_co_5657_fna4_49994_49233

19. trans hexadecenoyl-[acp] reductase (rxn08392_c0), EC 1.3.1.9
   H+ + NADH + (2E)-Hexadecenoyl-[acp] → NAD + Palmitoyl-ACP  (cytosol)
   Genes: MAGs_co_5657_fna4_49994_49233

20. trans hexadecenoyl-[acp] reductase (NADPH, B-specific) (rxn08393_c0), EC 1.3.1.10, 1.3.1.104, 1.3.1.39
   H+ + NADPH + (2E)-Hexadecenoyl-[acp] ⇌ NADP + Palmitoyl-ACP  (cytosol)
   Genes: MAGs_co_5657_fna4_49994_49233

21. (3R)-3-Hydroxybutanoyl-[acyl-carrier-protein] hydro-lyase (rxn05334_c0), EC 2.3.1.85, 2.3.1.86
   (R)-3-Hydroxyoctanoyl-[acyl-carrier protein] → H2O + (2E)-Octenoyl-[acp]  (cytosol)
   Genes: MAGs_co_5657_fna2_19221_18301

22. Octanoyl-[acyl-carrier protein]:malonyl-CoA C-acyltransferase(decarboxylating, oxoacyl- and enoyl-reducing) (rxn05325_c0), EC 1.3.1.9
   H+ + NADH + (2E)-Octenoyl-[acp] → NAD + Octanoyl-ACP  (cytosol)
   Genes: MAGs_co_5657_fna2_19221_18301 or MAGs_co_5657_fna4_49994_49233

23. Octanoyl-[acyl-carrier protein]:malonyl-[acyl-carrier-protein] C-acyltransferase (decarboxylating) (rxn05343_c0), EC 2.3.1.179, 2.3.1.41
   H+ + Octanoyl-ACP + Malonyl-acyl-carrierprotein- → CO2 + 3-oxodecanoyl-acp + ACP  (cytosol)
   Genes: MAGs_co_5657_fna12_4478_5752 or MAGs_co_5657_fna2_19221_18301 or MAGs_co_5657_fna5_27009_27977

24. (3R)-3-Hydroxydecanoyl-[acyl-carrier-protein]:NADP+ oxidoreductase (rxn05338_c0), EC 1.1.1.100
   H+ + NADPH + 3-oxodecanoyl-acp → NADP + (R)-3-Hydroxydecanoyl-[acyl-carrier protein]  (cytosol)
   Genes: MAGs_co_5657_fna2_18252_17521 or MAGs_co_5657_fna2_19221_18301

25. (3R)-3-Hydroxybutanoyl-[acyl-carrier-protein] hydro-lyase (rxn05333_c0), EC 2.3.1.85, 2.3.1.86
   (R)-3-Hydroxydecanoyl-[acyl-carrier protein] ⇌ H2O + (2E)-Decenoyl-[acp]  (cytosol)
   Genes: MAGs_co_5657_fna2_19221_18301

26. Decanoyl-[acyl-carrier protein]:malonyl-CoA C-acyltransferase(decarboxylating, oxoacyl- and enoyl-reducing) (rxn05327_c0), EC 1.3.1.9
   H+ + NADH + (2E)-Decenoyl-[acp] → NAD + Decanoyl-ACP  (cytosol)
   Genes: MAGs_co_5657_fna2_19221_18301 or MAGs_co_5657_fna4_49994_49233

27. Decanoyl-[acyl-carrier protein]:malonyl-[acyl-carrier-protein] C-acyltransferase (decarboxylating) (rxn05348_c0), EC 2.3.1.179, 2.3.1.41
   H+ + Decanoyl-ACP + Malonyl-acyl-carrierprotein- → CO2 + 3-oxododecanoyl-acp + ACP  (cytosol)
   Genes: MAGs_co_5657_fna12_4478_5752 or MAGs_co_5657_fna2_19221_18301 or MAGs_co_5657_fna5_27009_27977

28. (3R)-3-Hydroxydodecanoyl-[acyl-carrier-protein]:NADP+ oxidoreductase (rxn05340_c0), EC 1.1.1.100
   NADP + D-3-Hydroxydodecanoyl-[acp] ⇌ H+ + NADPH + 3-oxododecanoyl-acp  (cytosol)
   Genes: MAGs_co_5657_fna2_18252_17521 or MAGs_co_5657_fna2_19221_18301

29. fatty-acyl-ACP hydrolase (rxn08433_c0), EC 3.1.2.14
   H2O + Decanoyl-ACP → H+ + ACP + Decanoate  (cytosol)

30. Decanoyl-[acyl-carrier protein]:malonyl-CoA C-acyltransferase(decarboxylating, oxoacyl- and enoyl-reducing and thioester-hydrolysing) (rxn05356_c0), EC 2.3.1.86, 2.3.1.85
   H+ + NADPH + (2E)-Decenoyl-[acp] → NADP + Decanoyl-ACP  (cytosol)
   Genes: MAGs_co_5657_fna2_19221_18301 or MAGs_co_5657_fna4_49994_49233

31. fatty-acyl-ACP hydrolase (rxn08438_c0), EC 3.1.2.14
   H2O + Octanoyl-ACP → H+ + ACP + octanoate  (cytosol)

32. Octanoyl-[acyl-carrier protein]:malonyl-CoA C-acyltransferase(decarboxylating, oxoacyl- and enoyl-reducing and thioester-hydrolysing) (rxn05352_c0), EC 2.3.1.86, 2.3.1.85
   H+ + NADPH + (2E)-Octenoyl-[acp] → NADP + Octanoyl-ACP  (cytosol)
   Genes: MAGs_co_5657_fna2_19221_18301 or MAGs_co_5657_fna4_49994_49233

33. (3R)-3-Hydroxypalmitoyl-[acyl-carrier-protein] hydro-lyase (rxn05335_c0), EC 2.3.1.85, 2.3.1.86
   HMA ⇌ H2O + (2E)-Tetradecenoyl-[acp]  (cytosol)
   Genes: MAGs_co_5657_fna2_19221_18301

34. Tetradecanoyl-[acyl-carrier protein]:malonyl-CoA C-acyltransferase(decarboxylating, oxoacyl- and enoyl-reducing) (rxn05323_c0), EC 1.3.1.9
   H+ + NADH + (2E)-Tetradecenoyl-[acp] → NAD + Myristoyl-ACP  (cytosol)
   Genes: MAGs_co_5657_fna2_19221_18301 or MAGs_co_5657_fna4_49994_49233

35. Tetradecanoyl-[acyl-carrier protein]:malonyl-[acyl-carrier-protein] C-acyltransferase (decarboxylating) (rxn05344_c0), EC 2.3.1.179, 2.3.1.41
   H+ + Myristoyl-ACP + Malonyl-acyl-carrierprotein- → CO2 + 3-oxohexadecanoyl-acp + ACP  (cytosol)
   Genes: MAGs_co_5657_fna12_4478_5752 or MAGs_co_5657_fna2_19221_18301 or MAGs_co_5657_fna5_27009_27977

36. (3R)-3-Hydroxypalmitoyl-[acyl-carrier-protein]:NADP+ oxidoreductase (rxn05336_c0), EC 1.1.1.100
   NADP + R-3-hydroxypalmitoyl-acyl-carrierprotein- ⇌ H+ + NADPH + 3-oxohexadecanoyl-acp  (cytosol)
   Genes: MAGs_co_5657_fna2_18252_17521 or MAGs_co_5657_fna2_19221_18301

37. fatty-acyl-ACP hydrolase (rxn08434_c0), EC 3.1.2.14
   H2O + Myristoyl-ACP → H+ + ACP + Myristic acid  (cytosol)

38. Tetradecanoyl-[acyl-carrier protein]:malonyl-CoA C-acyltransferase(decarboxylating, oxoacyl- and enoyl-reducing and thioester-hydrolysing) (rxn05351_c0), EC 2.3.1.86, 2.3.1.85
   H+ + NADPH + (2E)-Tetradecenoyl-[acp] → NADP + Myristoyl-ACP  (cytosol)
   Genes: MAGs_co_5657_fna2_19221_18301 or MAGs_co_5657_fna4_49994_49233

39. (3R)-3-Hydroxybutanoyl-[acyl-carrier protein]:NADP+ oxidoreductase (rxn05339_c0), EC 1.1.1.100
   NADP + (R)-3-Hydroxybutanoyl-[acyl-carrier protein] ⇌ H+ + NADPH + Acetoacetyl-ACP  (cytosol)
   Genes: MAGs_co_5657_fna2_18252_17521 or MAGs_co_5657_fna2_19221_18301

40. Acyl-[acyl-carrier-protein]:malonyl-[acyl-carrier-protein] C-acyltransferase (decarboxylating) (rxn05347_c0), EC 2.3.1.179, 2.3.1.41
   H+ + Malonyl-acyl-carrierprotein- + Acetyl-ACP → CO2 + Acetoacetyl-ACP + ACP  (cytosol)
   Genes: MAGs_co_5657_fna12_4478_5752 or MAGs_co_5657_fna2_19221_18301 or MAGs_co_5657_fna5_27009_27977

41. Dodecanoyl-[acyl-carrier protein]: malonyl-CoA C-acyltransferase(decarboxylating, oxoacyl- and enoyl-reducing and thioester-hydrolysing) (rxn05355_c0), EC 2.3.1.86, 2.3.1.85
   H+ + NADPH + (2E)-Dodecenoyl-[acp] → NADP + Dodecanoyl-ACP  (cytosol)
   Genes: MAGs_co_5657_fna2_19221_18301 or MAGs_co_5657_fna4_49994_49233

42. acyl-[acyl-carrier-protein]:NAD+ oxidoreductase (rxn05994_c0), EC 1.3.1.9
   H+ + NADH + trans-2,3-Dehydroacyl-[acyl-carrier protein] → NAD + Acyl-[acyl-carrier protein]  (cytosol)
   Genes: MAGs_co_5657_fna4_49994_49233

43. Acyl-[acyl-carrier protein]:NADP+ oxidoreductase (A-specific) (rxn05995_c0), EC 1.3.1.10, 1.3.1.104, 1.3.1.39
   H+ + NADPH + trans-2,3-Dehydroacyl-[acyl-carrier protein] → NADP + Acyl-[acyl-carrier protein]  (cytosol)
   Genes: MAGs_co_5657_fna4_49994_49233

44. (3R)-3-Hydroxypalmitoyl-[acyl-carrier protein] hydro-lyase (rxn06698_c0), EC 4.2.1.59, 4.2.1.58, 4.2.1.60, 4.2.1.61
   R-3-hydroxypalmitoyl-acyl-carrierprotein- ⇌ H2O + 2-Hexadecenoyl-[acyl-carrier protein]  (cytosol)

45. rxn07579 (rxn07579_c0), EC 1.3.1.9
   H+ + NADH + (2E)-Octadecenoyl-[acp] → NAD + Stearoyl-[acyl-carrier protein]  (cytosol)
   Genes: MAGs_co_5657_fna4_49994_49233

46. RXN-9548 (rxn34724_c0), EC 3.1.2.14
   H2O + Stearoyl-[acyl-carrier protein] → H+ + ACP + ocdca  (cytosol)

47. 3-oxoacyl-[acyl-carrier-protein] reductase (n-C12:1) (rxn07987_c0), EC 1.1.1.100
   H+ + NADPH + 3-oxo-cis-dodec-5-enoyl-[acyl-carrier protein] ⇌ NADP + (R)-3-hydroxy-cis-dodec-5-enoyl-[acyl-carrier protein]  (cytosol)
   Genes: MAGs_co_5657_fna2_18252_17521

48. 3-hydroxyacyl-[acyl-carrier-protein] dehydratase (n-C12:1) (rxn07976_c0), EC 4.2.1.59, 4.2.1.58, 4.2.1.60, 4.2.1.61
   (R)-3-hydroxy-cis-dodec-5-enoyl-[acyl-carrier protein] → H2O + trans-3-cis-5-dodecenoyl-[acyl-carrier protein]  (cytosol)

49. enoyl-[acyl-carrier-protein] reductase (NADH) (n-C12:1) (rxn08386_c0), EC 1.3.1.9
   H+ + NADH + trans-3-cis-5-dodecenoyl-[acyl-carrier protein] ⇌ NAD + cis-dodec-5-enoyl-[acyl-carrier protein]  (cytosol)
   Genes: MAGs_co_5657_fna4_49994_49233

50. enoyl-[acyl-carrier-protein] reductase (NADPH) (n-C12:1) (rxn08387_c0), EC 1.3.1.39, 1.3.1.10
   H+ + NADPH + trans-3-cis-5-dodecenoyl-[acyl-carrier protein] ⇌ NADP + cis-dodec-5-enoyl-[acyl-carrier protein]  (cytosol)
   Genes: MAGs_co_5657_fna4_49994_49233

51. 3-oxoacyl-[acyl-carrier-protein] reductase (n-C14:1) (rxn07989_c0), EC 1.1.1.100
   H+ + NADPH + 3-oxo-cis-myristol-7-eoyl-[acyl-carrier protein] ⇌ NADP + (R)-3-hydroxy-cis-myristol-7-eoyl-[acyl-carrier protein]  (cytosol)
   Genes: MAGs_co_5657_fna2_18252_17521

52. 3-hydroxyacyl-[acyl-carrier-protein] dehydratase (n-C14:1) (rxn07977_c0), EC 4.2.1.59, 4.2.1.58, 4.2.1.60, 4.2.1.61
   (R)-3-hydroxy-cis-myristol-7-eoyl-[acyl-carrier protein] → H2O + trans-3-cis-7-myristoleoyl-[acyl-carrier protein]  (cytosol)

53. enoyl-[acyl-carrier-protein] reductase (NADH) (n-C14:1) (rxn08390_c0), EC 1.3.1.9
   H+ + NADH + trans-3-cis-7-myristoleoyl-[acyl-carrier protein] ⇌ NAD + Tetradecenoyl-ACP  (cytosol)
   Genes: MAGs_co_5657_fna4_49994_49233

54. enoyl-[acyl-carrier-protein] reductase (NADPH) (n-C14:1) (rxn08391_c0), EC 1.3.1.39, 1.3.1.10
   H+ + NADPH + trans-3-cis-7-myristoleoyl-[acyl-carrier protein] ⇌ NADP + Tetradecenoyl-ACP  (cytosol)
   Genes: MAGs_co_5657_fna4_49994_49233

55. 3-oxoacyl-[acyl-carrier-protein] reductase (n-C16:1) (rxn07991_c0), EC 1.1.1.100
   H+ + NADPH + 3-oxo-cis-palm-9-eoyl-[acyl-carrier protein] ⇌ NADP + (R)-3-hydroxy-cis-palm-9-eoyl-[acyl-carrier protein]  (cytosol)
   Genes: MAGs_co_5657_fna2_18252_17521

56. 3-hydroxyacyl-[acyl-carrier-protein] dehydratase (n-C16:1) (rxn07978_c0), EC 4.2.1.59, 4.2.1.58, 4.2.1.60, 4.2.1.61
   (R)-3-hydroxy-cis-palm-9-eoyl-[acyl-carrier protein] → H2O + trans-3-cis-9-palmitoleoyl-[acyl-carrier protein]  (cytosol)

57. enoyl-[acyl-carrier-protein] reductase (NADH) (n-C16:1) (rxn08394_c0), EC 1.3.1.9
   H+ + NADH + trans-3-cis-9-palmitoleoyl-[acyl-carrier protein] ⇌ NAD + Hexadecenoyl-ACP  (cytosol)
   Genes: MAGs_co_5657_fna4_49994_49233

58. enoyl-[acyl-carrier-protein] reductase (NADPH) (n-C16:1) (rxn08395_c0), EC 1.3.1.39, 1.3.1.10
   H+ + NADPH + trans-3-cis-9-palmitoleoyl-[acyl-carrier protein] ⇌ NADP + Hexadecenoyl-ACP  (cytosol)
   Genes: MAGs_co_5657_fna4_49994_49233

59. 3-oxoacyl-[acyl-carrier-protein] reductase (n-C18:0) (rxn07992_c0), EC 1.1.1.100
   H+ + NADPH + 3-Oxooctadecanoyl-[acyl-carrier protein] ⇌ NADP + R-3-Hydroxyoctadecanoyl-acyl-carrierprotein-  (cytosol)
   Genes: MAGs_co_5657_fna2_18252_17521

60. 3-hydroxyacyl-[acyl-carrier-protein] dehydratase (n-C18:0) (rxn07979_c0), EC 4.2.1.59, 4.2.1.58, 4.2.1.60, 4.2.1.61
   R-3-Hydroxyoctadecanoyl-acyl-carrierprotein- → H2O + trans-octadec-2-enoyl-[acyl-carrier protein]  (cytosol)

61. 3-oxoacyl-[acyl-carrier-protein] reductase (n-C18:1) (rxn07993_c0), EC 1.1.1.100
   H+ + NADPH + 3-oxo-cis-vacc-11-enoyl-[acyl-carrier protein] ⇌ NADP + (R)-3-hydroxy-cis-vacc-11-enoyl-[acyl-carrier protein]  (cytosol)
   Genes: MAGs_co_5657_fna2_18252_17521

62. 3-hydroxyacyl-[acyl-carrier-protein] dehydratase (n-C18:1) (rxn07980_c0), EC 4.2.1.59, 4.2.1.58, 4.2.1.60, 4.2.1.61
   (R)-3-hydroxy-cis-vacc-11-enoyl-[acyl-carrier protein] → H2O + trans-3-cis-11-vacceoyl-[acyl-carrier protein]  (cytosol)

63. enoyl-[acyl-carrier-protein] reductase (NADH) (n-C18:1) (rxn08398_c0), EC 1.3.1.9
   H+ + NADH + trans-3-cis-11-vacceoyl-[acyl-carrier protein] ⇌ NAD + Octadecenoyl-ACP  (cytosol)
   Genes: MAGs_co_5657_fna4_49994_49233

64. enoyl-[acyl-carrier-protein] reductase (NADPH) (n-C18:1) (rxn08399_c0), EC 1.3.1.39, 1.3.1.10
   H+ + NADPH + trans-3-cis-11-vacceoyl-[acyl-carrier protein] ⇌ NADP + Octadecenoyl-ACP  (cytosol)
   Genes: MAGs_co_5657_fna4_49994_49233

65. fatty-acyl-ACP hydrolase (rxn09456_c0), EC 3.1.2.14
   H2O + Octadecanoyl-ACP → H+ + ACP + ocdca  (cytosol)